Path2Models BMID000000140669: Styrene degradation
Organism: Acaryochloris marina (strain MBIC 11017)
5 reactions and 9 genes.
The model assigns no subsystems; reactions are grouped by the KEGG pathway of their KEGG reaction, so a group may be only a fragment of its pathway. Arrows are two-way because the pipeline did not curate directions.

1. 2-phenylacetamide hydro-lyase (nitrile-forming) (MNXR17614_i), EC 4.2.1.84
   H2O + phenylacetonitrile <=> 2-phenylacetamide  (intracellular)
   Genes: AM1_1194 or AM1_1195

2. 2-phenylacetamide amidohydrolase (MNXR706_i), EC 3.5.1.4
   H(+) + H2O + 2-phenylacetamide <=> H(+) + NH4(+) + phenylacetate  (intracellular)
   Genes: AM1_5993

3. R05551 (MNXR55043_i), EC 3.5.1.4, 3.5.1.49
   H2O + acrylamide <=> acrylate + NH4(+)  (intracellular)
   Genes: AM1_5993 or MetaCyc_GCZJ_2023_MONOMER or MetaCyc_GCZJ_5615_MONOMER

4. Acrylonitrile aminohydrolase (MNXR9964_i), EC 3.5.5.1, 3.5.5.5, 3.5.5.7
   H(+) + 2 H2O + acrylonitrile <=> H(+) + acrylate + NH4(+)  (intracellular)
   Genes: AM1_2228

5. acrylamide hydro-lyase (MNXR11690_i), EC 4.2.1.66, 4.2.1.84
   H2O + acrylonitrile <=> acrylamide  (intracellular)
   Genes: AM1_1194 or AM1_1195 or MetaCyc_GCZJ_1183_MONOMER or MetaCyc_GCZJ_1184_MONOMER or MetaCyc_GCZJ_1185_MONOMER

Genes: AM1_5993, AM1_1194, AM1_1195, MetaCyc_GCZJ_2023_MONOMER, MetaCyc_GCZJ_5615_MONOMER, MetaCyc_GCZJ_1183_MONOMER, MetaCyc_GCZJ_1184_MONOMER, MetaCyc_GCZJ_1185_MONOMER, AM1_2228